Pathway: Lipoic acid metabolism - Burkholderia mallei 6
KEGG pathway bmae00785
Organism: Burkholderia mallei 6 (Prokaryotes > Bacteria > Betaproteobacteria > Burkholderia)
Projected from a reference pathway through KEGG orthologs, so not all of it need apply to this organism.
Class: Metabolism > Metabolism of cofactors and vitamins

Pyruvate oxidation, pyruvate => acetyl-CoA (module M00307, complete in this genome)
(1) Pyruvate + Thiamin diphosphate => 2-(alpha-Hydroxyethyl)thiamine diphosphate. Pyruvate + Thiamin diphosphate <=> 2-(alpha-Hydroxyethyl)thiamine diphosphate + CO2 (R00014, EC 1.2.4.1). Catalysed by pyruvate dehydrogenase E1 component: aceE (DM78_2020), aceE (DM78_4242).
(2) 2-(alpha-Hydroxyethyl)thiamine diphosphate + Enzyme N6-(lipoyl)lysine <=> [Dihydrolipoyllysine-residue acetyltransferase] S-acetyldihydrolipoyllysine + Thiamin diphosphate (R03270, EC 1.2.4.1). Catalysed by pyruvate dehydrogenase E1 component: aceE.
(3) [Dihydrolipoyllysine-residue acetyltransferase] S-acetyldihydrolipoyllysine => Acetyl-CoA + Enzyme N6-(dihydrolipoyl)lysine. Acetyl-CoA + Enzyme N6-(dihydrolipoyl)lysine <=> CoA + [Dihydrolipoyllysine-residue acetyltransferase] S-acetyldihydrolipoyllysine (R02569, EC 2.3.1.12). Catalysed by pyruvate dehydrogenase E2 component (dihydrolipoyllysine-residue acetyltransferase): aceF (DM78_2019).
* Alternative to steps 1-3: Pyruvate => Acetyl-CoA. Pyruvate + CoA + NAD+ <=> Acetyl-CoA + CO2 + NADH + H+ (R00209, EC 1.2.1.104). Catalysed by pyruvate dehydrogenase E1 component: aceE; dihydrolipoyl dehydrogenase: lpdA (DM78_1603), lpdA (DM78_2018), lpdA (DM78_4390); pyruvate dehydrogenase E2 component (dihydrolipoyllysine-residue acetyltransferase): aceF.
(4) Enzyme N6-(dihydrolipoyl)lysine <=> Enzyme N6-(lipoyl)lysine. Enzyme N6-(dihydrolipoyl)lysine + NAD+ <=> Enzyme N6-(lipoyl)lysine + NADH + H+ (R07618, EC 1.8.1.4). Catalysed by dihydrolipoyl dehydrogenase: lpdA.

Lipoic acid biosynthesis, plants and bacteria, octanoyl-ACP => dihydrolipoyl-E2/H (module M00881, complete in this genome)
(1) Octanoyl-[acp] => [Lipoyl-carrier protein E2]-N6-octanoyl-L-lysine. Octanoyl-[acp] + Lipoyl-carrier protein E2 <=> [Lipoyl-carrier protein E2]-N6-octanoyl-L-lysine + Acyl-carrier protein (R12427, EC 2.3.1.181). Catalysed by lipoyl(octanoyl) transferase: lipB (DM78_2922).
(2) [Lipoyl-carrier protein E2]-N6-octanoyl-L-lysine => Enzyme N6-(dihydrolipoyl)lysine. [Lipoyl-carrier protein E2]-N6-octanoyl-L-lysine + [Fe-S] cluster scaffold protein carrying a [4Fe-4S]2+ cluster + 2 S-Adenosyl-L-methionine + 2 Reduced [2Fe-2S] ferredoxin + 8 H+ <=> Enzyme N6-(dihydrolipoyl)lysine + [Fe-S] cluster scaffold protein + 2 Hydrogen sulfide + 4 Fe2+ + 2 L-Methionine + 2 5'-Deoxyadenosine + 2 Oxidized [2Fe-2S] ferredoxin (R12423, EC 2.8.1.8). Catalysed by lipoyl synthase: lipA (DM78_2923).
(3) From the substrate of step 1: Octanoyl-[acp] => [Glycine cleavage system H]-N6-octanoyl-L-lysine. Octanoyl-[acp] + Glycine cleavage system H <=> [Glycine cleavage system H]-N6-octanoyl-L-lysine + Acyl-carrier protein (R12428, EC 2.3.1.181). Catalysed by lipoyl(octanoyl) transferase: lipB.
(4) [Glycine cleavage system H]-N6-octanoyl-L-lysine => Dihydrolipoylprotein. [Glycine cleavage system H]-N6-octanoyl-L-lysine + [Fe-S] cluster scaffold protein carrying a [4Fe-4S]2+ cluster + 2 S-Adenosyl-L-methionine + 2 Reduced [2Fe-2S] ferredoxin + 8 H+ <=> Dihydrolipoylprotein + [Fe-S] cluster scaffold protein + 2 Hydrogen sulfide + 4 Fe2+ + 2 L-Methionine + 2 5'-Deoxyadenosine + 2 Oxidized [2Fe-2S] ferredoxin (R12424, EC 2.8.1.8). Catalysed by lipoyl synthase: lipA.

Glycine cleavage system (module M00621, complete in this genome)
(1) Glycine + Lipoylprotein <=> [Protein]-S8-aminomethyldihydrolipoyllysine + CO2 (R03425, EC 1.4.4.2). Catalysed by glycine cleavage system P protein (glycine dehydrogenase): gcvP (DM78_32).
(2) [Protein]-S8-aminomethyldihydrolipoyllysine + Tetrahydrofolate <=> Dihydrolipoylprotein + 5,10-Methylenetetrahydrofolate + Ammonia (R04125, EC 2.1.2.10). Catalysed by glycine cleavage system T protein (aminomethyltransferase): gcvT (DM78_30).
(3) Dihydrolipoylprotein <=> Lipoylprotein. Dihydrolipoylprotein + NAD+ <=> Lipoylprotein + NADH + H+ (R03815, EC 1.8.1.4). Catalysed by dihydrolipoyl dehydrogenase: lpdA.
(4) From the substrate of step 2: Glycine + Tetrahydrofolate => Ammonia + 5,10-Methylenetetrahydrofolate. Glycine + Tetrahydrofolate + NAD+ <=> 5,10-Methylenetetrahydrofolate + Ammonia + CO2 + NADH + H+ (R01221, EC 1.4.1.27). Catalysed by glycine cleavage system P protein (glycine dehydrogenase): gcvP; dihydrolipoyl dehydrogenase: lpdA; glycine cleavage system T protein (aminomethyltransferase): gcvT; glycine cleavage system H protein: gcvH (DM78_31).

Further reactions
* Links Enzyme N6-(dihydrolipoyl)lysine + 2-Methylpropanoyl-CoA and [Dihydrolipoyllysine-residue (2-methylpropanoyl)transferase] S-(2-methylpropanoyl)dihydrolipoyllysine. 2-Methylpropanoyl-CoA + Enzyme N6-(dihydrolipoyl)lysine <=> CoA + [Dihydrolipoyllysine-residue (2-methylpropanoyl)transferase] S-(2-methylpropanoyl)dihydrolipoyllysine (R02662, EC 2.3.1.168). Catalysed by 2-oxoisovalerate dehydrogenase E2 component (dihydrolipoyl transacylase): bkdB (DM78_4391).
* Links Enzyme N6-(dihydrolipoyl)lysine + (S)-2-Methylbutanoyl-CoA and [Dihydrolipoyllysine-residue (2-methylpropanoyl)transferase] S-(2-methylbutanoyl)dihydrolipoyllysine. (S)-2-Methylbutanoyl-CoA + Enzyme N6-(dihydrolipoyl)lysine <=> CoA + [Dihydrolipoyllysine-residue (2-methylpropanoyl)transferase] S-(2-methylbutanoyl)dihydrolipoyllysine (R03174, EC 2.3.1.168). Catalysed by 2-oxoisovalerate dehydrogenase E2 component (dihydrolipoyl transacylase): bkdB.
* Links Enzyme N6-(dihydrolipoyl)lysine + 3-Methylbutanoyl-CoA and [Dihydrolipoyllysine-residue (2-methylpropanoyl)transferase] S-(3-methylbutanoyl)dihydrolipoyllysine. 3-Methylbutanoyl-CoA + Enzyme N6-(dihydrolipoyl)lysine <=> CoA + [Dihydrolipoyllysine-residue (2-methylpropanoyl)transferase] S-(3-methylbutanoyl)dihydrolipoyllysine (R04097, EC 2.3.1.168). Catalysed by 2-oxoisovalerate dehydrogenase E2 component (dihydrolipoyl transacylase): bkdB.
* 2-Oxoglutarate + Thiamin diphosphate => 3-Carboxy-1-hydroxypropyl-ThPP. 2-Oxoglutarate + Thiamin diphosphate <=> 3-Carboxy-1-hydroxypropyl-ThPP + CO2 (R00621, EC 1.2.4.2). Catalysed by 2-oxoglutarate dehydrogenase E1 component: sucA (DM78_1605).
* 3-Carboxy-1-hydroxypropyl-ThPP + Enzyme N6-(lipoyl)lysine <=> [Dihydrolipoyllysine-residue succinyltransferase] S-succinyldihydrolipoyllysine + Thiamin diphosphate (R03316, EC 1.2.4.2). Catalysed by 2-oxoglutarate dehydrogenase E1 component: sucA.
* Links Thiamin diphosphate + 3-Methyl-2-oxobutanoic acid and 2-Methyl-1-hydroxypropyl-ThPP. 3-Methyl-2-oxobutanoic acid + Thiamin diphosphate <=> 2-Methyl-1-hydroxypropyl-ThPP + CO2 (R07599, EC 1.2.4.4). Catalysed by 2-oxoisovalerate dehydrogenase E1 component subunit alpha: bkdA1 (DM78_4393); 2-oxoisovalerate dehydrogenase E1 component subunit beta: bkdA2 (DM78_4392).
* Links 2-Methyl-1-hydroxypropyl-ThPP + Enzyme N6-(lipoyl)lysine and Thiamin diphosphate + [Dihydrolipoyllysine-residue (2-methylpropanoyl)transferase] S-(2-methylpropanoyl)dihydrolipoyllysine. 2-Methyl-1-hydroxypropyl-ThPP + Enzyme N6-(lipoyl)lysine <=> [Dihydrolipoyllysine-residue (2-methylpropanoyl)transferase] S-(2-methylpropanoyl)dihydrolipoyllysine + Thiamin diphosphate (R07600, EC 1.2.4.4). Catalysed by 2-oxoisovalerate dehydrogenase E1 component subunit alpha: bkdA1; 2-oxoisovalerate dehydrogenase E1 component subunit beta: bkdA2.
* Links Thiamin diphosphate + 4-Methyl-2-oxopentanoate and 3-Methyl-1-hydroxybutyl-ThPP. 4-Methyl-2-oxopentanoate + Thiamin diphosphate <=> 3-Methyl-1-hydroxybutyl-ThPP + CO2 (R07601, EC 1.2.4.4). Catalysed by 2-oxoisovalerate dehydrogenase E1 component subunit alpha: bkdA1; 2-oxoisovalerate dehydrogenase E1 component subunit beta: bkdA2.
* Links 3-Methyl-1-hydroxybutyl-ThPP + Enzyme N6-(lipoyl)lysine and Thiamin diphosphate + [Dihydrolipoyllysine-residue (2-methylpropanoyl)transferase] S-(3-methylbutanoyl)dihydrolipoyllysine. 3-Methyl-1-hydroxybutyl-ThPP + Enzyme N6-(lipoyl)lysine <=> [Dihydrolipoyllysine-residue (2-methylpropanoyl)transferase] S-(3-methylbutanoyl)dihydrolipoyllysine + Thiamin diphosphate (R07602, EC 1.2.4.4). Catalysed by 2-oxoisovalerate dehydrogenase E1 component subunit alpha: bkdA1; 2-oxoisovalerate dehydrogenase E1 component subunit beta: bkdA2.
* Links Thiamin diphosphate + (S)-3-Methyl-2-oxopentanoic acid and 2-Methyl-1-hydroxybutyl-ThPP. (S)-3-Methyl-2-oxopentanoic acid + Thiamin diphosphate <=> 2-Methyl-1-hydroxybutyl-ThPP + CO2 (R07603, EC 1.2.4.4). Catalysed by 2-oxoisovalerate dehydrogenase E1 component subunit alpha: bkdA1; 2-oxoisovalerate dehydrogenase E1 component subunit beta: bkdA2.
* Links 2-Methyl-1-hydroxybutyl-ThPP + Enzyme N6-(lipoyl)lysine and Thiamin diphosphate + [Dihydrolipoyllysine-residue (2-methylpropanoyl)transferase] S-(2-methylbutanoyl)dihydrolipoyllysine. 2-Methyl-1-hydroxybutyl-ThPP + Enzyme N6-(lipoyl)lysine <=> [Dihydrolipoyllysine-residue (2-methylpropanoyl)transferase] S-(2-methylbutanoyl)dihydrolipoyllysine + Thiamin diphosphate (R07604, EC 1.2.4.4). Catalysed by 2-oxoisovalerate dehydrogenase E1 component subunit alpha: bkdA1; 2-oxoisovalerate dehydrogenase E1 component subunit beta: bkdA2.
* [Dihydrolipoyllysine-residue succinyltransferase] S-glutaryldihydrolipoyllysine => Enzyme N6-(dihydrolipoyl)lysine + Glutaryl-CoA. Glutaryl-CoA + Enzyme N6-(dihydrolipoyl)lysine <=> CoA + [Dihydrolipoyllysine-residue succinyltransferase] S-glutaryldihydrolipoyllysine (R02571, EC 2.3.1.61). Catalysed by 2-oxoglutarate dehydrogenase E2 component (dihydrolipoamide succinyltransferase): sucB (DM78_1604).
* [Dihydrolipoyllysine-residue succinyltransferase] S-succinyldihydrolipoyllysine => Succinyl-CoA + Enzyme N6-(dihydrolipoyl)lysine. Succinyl-CoA + Enzyme N6-(dihydrolipoyl)lysine <=> CoA + [Dihydrolipoyllysine-residue succinyltransferase] S-succinyldihydrolipoyllysine (R02570, EC 2.3.1.61). Catalysed by 2-oxoglutarate dehydrogenase E2 component (dihydrolipoamide succinyltransferase): sucB.

Modules complete in this genome
* Glycine cleavage system (M00621)
* Pyruvate oxidation, pyruvate => acetyl-CoA (M00307)
* Lipoic acid biosynthesis, plants and bacteria, octanoyl-ACP => dihydrolipoyl-E2/H (M00881)
